Nucleotide interconversion in Salmonella enterica subsp enterica serovar Agona str 63 H 87
Subsystem of AGORA2 Salmonella enterica subsp enterica serovar Agona str 63 H 87, a genome-scale metabolic model of Salmonella enterica subsp enterica serovar Agona str 63 H 87, version 2.01. It holds 84 reactions and 69 genes.

reaction | equation | compartment | EC | gene rule | PMID
23PDE2: 2,3-Cyclic UMP 3-nucleotidohydrolase | 2,3-cyclic UMP(1-) + Water -> 3-UMP(2-) + proton | cytosol | 3.1.4.16 | WP_000589380.1 or SA63_RS13600 | -
23PDE4: 2,3-Cyclic CMP 3-nucleotidohydrolase | 2,3-Cyclic CMP + Water -> 3-cmp + proton | cytosol | 3.1.4.16 | SA63_RS13600 or WP_000589380.1 | -
23PDE7: 2,3-Cyclic AMP 3-nucleotidohydrolase | 2,3-Cyclic AMP + Water -> 3-AMP(2-) + proton | cytosol | 3.1.4.16 | SA63_RS13600 or WP_000589380.1 | -
23PDE9: 2,3-Cyclic GMP 3-nucleotidohydrolase | 2,3-Cyclic GMP + Water -> 3-GMP + proton | cytosol | 3.1.4.16 | SA63_RS13600 or WP_000589380.1 | -
ADK1: Adenylate Kinase | AMP + ATP <-> 2 ADP | cytosol | 2.7.4.3 | 1265619.3.1047_17.peg | -
ADK2: adenylate kinase (Inorganic triphosphate) | AMP + triphosphate(5-) <-> ADP + Diphosphate | cytosol | 2.7.4.3 | WP_001220237.1 or SA63_RS05070 | -
ADK3: Adentylate Kinase (GTP) | AMP + GTP <-> ADP + GDP | cytosol | 2.7.4.10, 2.7.4.4 | 1265619.3.1047_17.peg | -
ADNCYC: Adenylate Cyclase | ATP -> 3,5-cyclic AMP(1-) + Diphosphate | cytosol | 4.6.1.1 | (SA63_RS17045 or WP_000281716.1 or SA63_RS00825) or (SA63_RS00825 or WP_000281716.1 or SA63_RS17045) | -
PDE1: 3, 5-Cyclic-Nucleotide Phosphodiesterase | 3,5-cyclic AMP(1-) + Water -> AMP + proton | cytosol | 3.1.4.17, 3.1.4.53 | SA63_RS01705 or SA63_RS03920 | -
ADPRDP: ADPribose Diphosphatase | ADPribose + Water -> AMP + 2 proton + alpha-D-Ribose 5-phosphate | cytosol | 3.6.1.13 | SA63_RS03930 | -
AMPN: AMP nucleosidase | AMP + Water -> Adenine + alpha-D-Ribose 5-phosphate | cytosol | 3.2.2.4 | WP_000428200.1 or SA63_RS15885 | -
PUNP1: Purine-Nucleoside Phosphorylase (Adenosine) | Adenosine + hydrogenphosphate <-> Adenine + alpha-D-Ribose 1-phosphate | cytosol | 2.4.2.1 | SA63_RS08865 or SA63_RS12555 or (WP_000224864.1 or WP_001119748.1) | -
PUNP7: Purine-Nucleoside Phosphorylase (Xanthosine) | hydrogenphosphate + xanthosine <-> alpha-D-Ribose 1-phosphate + Xanthine | cytosol | 2.4.2.-, 2.4.2.1 | SA63_RS08865 or SA63_RS12555 or (WP_001119748.1 or WP_000224864.1) | -
AP4AH: Ap4A hydrolase | P(1),P(4)-bis(5-adenosyl) tetraphosphate(4-) + Water -> 2 ADP + 2 proton | cytosol | 3.6.1.41 | SA63_RS11900 | -
BPNT: 3, 5-Bisphosphate Nucleotidase | Water + adenosine 3,5-bismonophosphate(4-) -> AMP + hydrogenphosphate | cytosol | 3.1.3.7, 3.1.3.97 | SA63_RS13595 or WP_001241923.1 | -
CNNH: 3,5-Cyclic-nucleotide 5-nucleotidohydrolase | 3,5-Cyclic nucleotide + Water <-> Nucleoside 5-phosphate | cytosol | - | SA63_RS01705 or SA63_RS03920 | -
CYTDK1: ATPcytidine 5-Phosphotransferase | ATP + Cytidine -> ADP + CMP + proton | cytosol | 2.7.1.213, 2.7.1.48 | SA63_RS17015 or WP_000132082.1 or (SA63_RS18230 or WP_000806795.1) | -
CYTDK2: cytidine kinase (GTP) | Cytidine + GTP -> CMP + GDP + proton | cytosol | 2.7.1.213, 2.7.1.48 | SA63_RS17015 or WP_000132082.1 or (SA63_RS18230 or WP_000806795.1) | -
CYTK1: Cytidylate Kinase (CMP) | ATP + CMP <-> ADP + CDP | cytosol | 2.7.4.14, 2.7.4.25 | SA63_RS14170 or WP_000125007.1 | -
ADK5: adenylate kinase (CTP) | AMP + CTP <-> ADP + CDP | cytosol | - | 1265619.3.1047_17.peg | -
NDPK3: Nucleoside-Diphosphate Kinase (ATP:CDP) | ATP + CDP <-> ADP + CTP | cytosol | 2.7.4.6 | SA63_RS10335 or WP_000963846.1 | -
DCTPD2: dCTP deaminase | CTP + Water + proton -> Ammonium + UTP | cytosol | 3.5.4.13 | SA63_RS17010 or WP_001234783.1 | -
CTPS1: CTP Synthase (NH3) | ATP + Ammonium + UTP -> ADP + CTP + 2 proton + hydrogenphosphate | cytosol | 6.3.4.2 | SA63_RS18065 or (SA63_RS01280 or WP_000207646.1) | -
RNTR3: ribonucleoside-triphosphate reductase (CTP) | CTP + Reduced thioredoxin -> dCTP + Water + Oxidized thioredoxin | cytosol | 1.17.4.2 | SA63_RS13895 | -
ADK8: adenylate kinase (dCTP) | AMP + dCTP <-> ADP + dCDP | cytosol | - | 1265619.3.1047_17.peg | -
CYTK2: Cytidylate Kinase (dCMP) | ATP + dCMP <-> ADP + dCDP | cytosol | 2.7.4.13, 2.7.4.14, 2.7.4.25 | WP_000125007.1 or SA63_RS14170 | -
NDPK7: Nucleoside-Diphosphate Kinase (ATP:dCDP) | ATP + dCDP <-> ADP + dCTP | cytosol | 2.7.4.6 | SA63_RS10335 or WP_000963846.1 | -
DCTPD: dCTP deaminase | dCTP + Water + proton -> dUTP + Ammonium | cytosol | 3.5.4.13 | SA63_RS17010 or WP_001234783.1 | -
ADK11: adenylate kinase (dUTP) | AMP + dUTP <-> ADP + dUDP | cytosol | - | 1265619.3.1047_17.peg | -
NDPK6: Nucleoside-Diphosphate Kinase (ATP:dUDP) | ATP + dUDP <-> ADP + dUTP | cytosol | 2.7.4.6 | SA63_RS10335 or WP_000963846.1 | -
URIDK3: ATP:dUMP Phosphotransferase | ATP + dUMP <-> ADP + dUDP | cytosol | 3.2.1.18 | WP_000046966.1 or SA63_RS22120 | -
CYTDK4: UTPcytidine 5-phosphotransferase | Cytidine + UTP -> CMP + proton + UDP | cytosol | 2.7.1.48 | SA63_RS17015 or WP_000132082.1 or (SA63_RS18230 or WP_000806795.1) | -
NDPK2: Nucleoside-Diphosphate Kinase (ATP:UDP) | ATP + UDP <-> ADP + UTP | cytosol | 2.7.4.6 | 1265619.3.2127_16.peg | -
RNTR4: ribonucleoside-triphosphate reductase (UTP) | Reduced thioredoxin + UTP -> dUTP + Water + Oxidized thioredoxin | cytosol | 1.17.4.2 | SA63_RS13895 | -
UTPATPT: Uridine triphosphate:AMP phosphotransferase | AMP + UTP <-> ADP + UDP | cytosol | 2.7.4.10 | 1265619.3.1047_17.peg | -
RNDR3: Ribonucleoside-Diphosphate Reductase (CDP) | CDP + Reduced thioredoxin -> dCDP + Water + Oxidized thioredoxin | cytosol | 1.17.4.1 | SA63_RS02385 or (SA63_RS00090 and SA63_RS00080 and SA63_RS00085) or SA63_RS02390 | -
DGK1: Deoxyguanylate Kinase (dGMP:ATP) | ATP + dGMP <-> ADP + dGDP | cytosol | 2.7.4.12, 2.7.4.13, 2.7.4.8 | (SA63_RS22120 or WP_000046966.1) or (WP_000046966.1 or SA63_RS22120) | -
ADK9: adenylate kinase (dGTP) | AMP + dGTP <-> ADP + dGDP | cytosol | - | 1265619.3.1047_17.peg | -
NDPK5: Nucleoside-Diphosphate Kinase (ATP:dGDP) | ATP + dGDP <-> ADP + dGTP | cytosol | 2.7.4.6 | SA63_RS10335 or WP_000963846.1 | -
DURIK1: Deoxyuridine Kinase (ATP:Deoxyuridine) | ATP + Deoxyuridine -> ADP + dUMP + proton | cytosol | 2.7.1.145, 2.7.1.21 | (SA63_RS06525 or WP_000068097.1) or WP_001173663.1 | -
TMDS: Thymidylate Synthase | dUMP + 5,10-Methylenetetrahydrofolate -> 7,8-Dihydrofolate + dTMP | cytosol | 2.1.1.45 | 1265619.3.2094_20.peg | -
DTMPK: DTMP Kinase | ATP + dTMP -> ADP + dTDP | cytosol | 2.7.4.12, 2.7.4.13, 2.7.4.9 | WP_000535396.1 or SA63_RS15345 | -
ADK10: adenylate kinase (dTTP) | AMP + dTTP <-> ADP + dTDP | cytosol | - | 1265619.3.1047_17.peg | -
NDPK4: Nucleoside-Diphosphate Kinase (ATP:dTDP) | ATP + dTDP <-> ADP + dTTP | cytosol | 2.7.4.6 | SA63_RS10335 or WP_000963846.1 | -
DURIPP: Deoxyuridine Phosphorylase | Deoxyuridine + hydrogenphosphate <-> 2-Deoxy-D-ribose 1-phosphate + uracil | cytosol | 2.4.2.1, 2.4.2.2, 2.4.2.3, 2.4.2.4 | SA63_RS08865 or (WP_000224864.1 or WP_001119748.1) | -
GTPDPDP: guanosine-5-triphosphate,3-diphosphate diphosphatase | Guanosine 3-diphosphate 5-triphosphate + Water -> proton + hydrogenphosphate + Guanosine 3,5-bis(diphosphate) | cytosol | 3.6.1.40 | SA63_RS21470 or WP_001089447.1 | -
PPGPPDP: guanosine-3,5-bis(diphosphate) 3-diphosphatase | Water + Guanosine 3,5-bis(diphosphate) -> GDP + Diphosphate | cytosol | 3.1.7.2 | SA63_RS22110 or SA63_RS18125 | -
INSH: Inosine hydrolase | Water + Inosine -> Hypoxanthine + D-ribose | cytosol | 3.2.2.8 | SA63_RS09275 | -
NDPK1: Nucleoside-Diphosphate Kinase (ATP:GDP) | ATP + GDP <-> ADP + GTP | cytosol | 2.7.4.6 | SA63_RS10335 or WP_000963846.1 | -
NDPK10: Nucleoside-Diphosphate Kinase (ATP:DIDP) | ATP + dIDP <-> ADP + dITP(4-) | cytosol | 2.7.4.6 | WP_000963846.1 | -
NPPH: ATP:nucleoside-phosphate phosphotransferase | ATP + Nucleoside phosphate <-> ADP + Nucleoside diphosphate | cytosol | - | WP_000046966.1 or SA63_RS22120 | -
NTD6: 5-Nucleotidase (dAMP) | dAMP(2-) + Water -> 2-deoxyadenosine + hydrogenphosphate | cytosol | 3.1.3.5, 3.1.3.89 | SA63_RS05040 or SA63_RS19860 or SA63_RS09185 | -
DADA: Deoxyadenosine Deaminase | 2-deoxyadenosine + Water + proton -> Deoxyinosine + Ammonium | cytosol | 3.5.4.4 | SA63_RS16400 or WP_000565565.1 | -
NTD7: 5-Nucleotidase (AMP) | AMP + Water -> Adenosine + hydrogenphosphate | cytosol | 3.1.3.5 | SA63_RS05040 or SA63_RS09185 or SA63_RS19860 | -
ADNK1: Adenosine Kinase | Adenosine + ATP -> ADP + AMP + proton | cytosol | 2.7.1.20, 2.7.1.74 | WP_001270913.1 or SA63_RS11610 | -
NTD8: 5-Nucleotidase (dGMP) | dGMP + Water -> Deoxyguanosine + hydrogenphosphate | cytosol | 3.1.3.5, 3.1.3.89 | SA63_RS19860 or SA63_RS09185 or SA63_RS05040 | -
PDE4: 3, 5-Cyclic-Nucleotide Phosphodiesterase | 3,5-cyclic GMP(1-) + Water -> GMP + proton | cytosol | 3.1.4.17, 3.1.4.35 | SA63_RS01705 or SA63_RS03920 | -
GK1: Guanylate Kinase (GMP:ATP) | ATP + GMP <-> ADP + GDP | cytosol | 2.7.4.8 | (WP_000046966.1 or SA63_RS22120) or (SA63_RS22120 or WP_000046966.1) | -
GK2: guanylate kinase (GMPdATP) | dATP + GMP <-> dADP + GDP | cytosol | 2.7.4.8 | SA63_RS22120 or WP_000046966.1 | -
ADK7: adenylate kinase (dATP) | AMP + dATP <-> ADP + dADP | cytosol | - | 1265619.3.1047_17.peg | -
NDPK8: Nucleoside-Diphosphate Kinase (ATP:dADP) | ATP + dADP <-> ADP + dATP | cytosol | 2.7.4.6 | SA63_RS10335 or WP_000963846.1 | -
r0345: ATP:AMP Phosphotransferase Ec:2.7.4.11 | ATP + dAMP(2-) <-> ADP + dADP | cytosol | 2.7.4.11 | SA63_RS05070 or WP_001220237.1 | -
GMPR: GMP Reductase | GMP + 2 proton + Nicotinamide adenine dinucleotide phosphate - reduced -> IMP + Nicotinamide adenine dinucleotide phosphate + Ammonium | cytosol | 1.7.1.7 | 1265619.3.2391.peg | -
ADSS: Adenylosuccinate Synthase | L-aspartate + GTP + IMP -> N6-(1,2-Dicarboxyethyl)-AMP + GDP + 2 proton + hydrogenphosphate | cytosol | 6.3.4.4 | 1265619.3.2840.peg | -
IMPD: IMP Dehydrogenase | Water + IMP + Nicotinamide adenine dinucleotide -> proton + Nicotinamide adenine dinucleotide - reduced + Xanthosine 5-phosphate | cytosol | 1.1.1.205 | 1265619.3.4449_19.peg | -
GMPS2: GMP Synthase | ATP + L-glutamine + Water + Xanthosine 5-phosphate -> AMP + L-glutamate + GMP + 2 proton + Diphosphate | cytosol | 6.3.5.2 | 1265619.3.4450_17.peg | -
NTD9: 5-Nucleotidase (GMP) | GMP + Water -> Guanosine + hydrogenphosphate | cytosol | 3.1.3.5 | SA63_RS05040 or SA63_RS19860 or SA63_RS09185 | -
GNNUC: Guanosine ribohydrolase | Guanosine + Water -> Guanine + D-ribose | cytosol | 3.2.2.1 | SA63_RS09275 | -
GSNK: guanosine kinase | ATP + Guanosine -> ADP + GMP + proton | cytosol | 2.7.1.73 | SA63_RS05055 | -
r1384: Guanosine Aminohydrolase | Guanosine + Water + proton <-> Ammonium + xanthosine | cytosol | 3.5.4.15 | SA63_RS16795 | -
XTSNH: Xanthosine hydrolase | Water + xanthosine -> D-ribose + Xanthine | cytosol | 3.2.2.8 | SA63_RS09275 | -
NTD10: 5-Nucleotidase (XMP) | Water + Xanthosine 5-phosphate -> hydrogenphosphate + xanthosine | cytosol | 3.1.3.5 | SA63_RS19860 or SA63_RS09185 or SA63_RS05040 | -
RNDR1: Ribonucleoside-Diphosphate Reductase (ADP) | ADP + Reduced thioredoxin -> dADP + Water + Oxidized thioredoxin | cytosol | 1.17.4.1 | SA63_RS02385 or (SA63_RS00090 and SA63_RS00080 and SA63_RS00085) or SA63_RS02390 | -
RNDR2: Ribonucleoside-Diphosphate Reductase (GDP) | GDP + Reduced thioredoxin -> dGDP + Water + Oxidized thioredoxin | cytosol | 1.17.4.1 | SA63_RS02385 or (SA63_RS00085 and SA63_RS00090 and SA63_RS00080) or SA63_RS02390 | -
RNDR4: Ribonucleoside-Diphosphate Reductase (UDP) | Reduced thioredoxin + UDP -> dUDP + Water + Oxidized thioredoxin | cytosol | 1.17.4.1 | SA63_RS02385 or (SA63_RS00085 and SA63_RS00080 and SA63_RS00090) or SA63_RS02390 | -
RNTR1: ribonucleoside-triphosphate reductase (ATP) | ATP + Reduced thioredoxin -> dATP + Water + Oxidized thioredoxin | cytosol | 1.17.4.2 | SA63_RS13895 | -
RNTR2: ribonucleoside-triphosphate reductase (GTP) | GTP + Reduced thioredoxin -> dGTP + Water + Oxidized thioredoxin | cytosol | 1.17.4.2 | SA63_RS13895 | -
SADT: Sulfate Adenylyltransferase | ATP + proton + sulfate -> 5-adenylyl sulfate(2-) + Diphosphate | cytosol | 2.7.7.4 | 1265619.3.619_9.peg or 1265619.3.620_10.peg | -
ADSK: Adenylyl-Sulfate Kinase | 5-adenylyl sulfate(2-) + ATP -> ADP + proton + Phosphoadenosine phosphosulfate | cytosol | 2.7.1.25 | 1265619.3.618.peg | -
BPNT2: 3, 5-Bisphosphate Nucleotidase (Paps) | Water + Phosphoadenosine phosphosulfate -> 5-adenylyl sulfate(2-) + hydrogenphosphate | cytosol | 3.1.3.7 | WP_001241923.1 | -
TMDK1: Thymidine Kinase (ATP:Thymidine) | ATP + Thymidine -> ADP + dTMP + proton | cytosol | 2.7.1.145, 2.7.1.21 | (WP_000068097.1 or SA63_RS06525) or WP_001173663.1 | -
UMPK: UMP Kinase | ATP + UMP <-> ADP + UDP | cytosol | 2.7.4.14, 2.7.4.22, 2.7.4.4 | (WP_001220237.1 or SA63_RS05070) or (SA63_RS22120 or WP_000046966.1) | -
CYTDK3: ITPcytidine 5-phosphotransferase | Cytidine + ITP(3-) -> CMP + proton + IDP(3-) | cytosol | 2.7.4.14 | (SA63_RS14170 or WP_000125007.1) or (WP_000806795.1 or SA63_RS18230) | -
NDPK9: Nucleoside-Diphosphate Kinase (ATP:IDP) | ATP + IDP(3-) <-> ADP + ITP(3-) | cytosol | 2.7.4.6 | SA63_RS10335 or WP_000963846.1 | -

Genes: WP_000589380.1, SA63_RS13600, 1265619.3.1047_17.peg, WP_001220237.1, SA63_RS05070, SA63_RS17045, WP_000281716.1, SA63_RS00825, WP_001270913.1, SA63_RS11610, SA63_RS03930, 1265619.3.618.peg, 1265619.3.2840.peg, WP_000428200.1, SA63_RS15885, SA63_RS11900, SA63_RS13595, WP_001241923.1, SA63_RS01705, SA63_RS03920, SA63_RS18065, SA63_RS01280, WP_000207646.1, SA63_RS17015, WP_000132082.1, SA63_RS18230, WP_000806795.1, SA63_RS14170, WP_000125007.1, SA63_RS16400, WP_000565565.1, SA63_RS17010, WP_001234783.1, SA63_RS22120, WP_000046966.1, WP_000535396.1, SA63_RS15345, SA63_RS06525, WP_000068097.1, WP_001173663.1, SA63_RS08865, WP_000224864.1, WP_001119748.1, 1265619.3.2391.peg, 1265619.3.4450_17.peg, SA63_RS09275, SA63_RS05055, SA63_RS21470, WP_001089447.1, 1265619.3.4449_19.peg, SA63_RS10335, WP_000963846.1, 1265619.3.2127_16.peg, SA63_RS19860, SA63_RS09185, SA63_RS05040, SA63_RS22110, SA63_RS18125, SA63_RS12555, SA63_RS02385, SA63_RS00090, SA63_RS00080, SA63_RS00085, SA63_RS02390, SA63_RS13895, 1265619.3.619_9.peg, 1265619.3.620_10.peg, 1265619.3.2094_20.peg, SA63_RS16795